A KEGG organism pathway
Organism: Brevibacillus sp. WF146 (Prokaryotes > Bacteria > Bacilli > Brevibacillus)
The steps and any description are KEGG's general ones. This genome's genes are matched to them by orthology.
Only part of this genome's gene assignments is listed here.

Reactions
  UDP-alpha-D-galactose <=> UDP-glucose. UDP-glucose <=> UDP-alpha-D-galactose (R00291, EC 5.1.3.2). Catalysed by UDP-glucose 4-epimerase: galE (A6764_05370).

Name of this pathway: Galactose metabolism - Brevibacillus sp. WF146
KEGG pathway brew00052
Class: Metabolism > Carbohydrate metabolism
